Polycyclic aromatic hydrocarbon degradation in Pseudomonas syringae pv. tomato (strain DC3000)
Subsystem of Path2Models BMID000000140383, a genome-scale metabolic model of Pseudomonas syringae pv. tomato (strain DC3000). It holds 1 reaction and 2 genes.
The model assigns no subsystems; reactions are grouped by the KEGG pathway of their KEGG reaction, so a group may be only a fragment of its pathway. Arrows are two-way because the pipeline did not curate directions.

- 2 H(+) + 3-carboxy-cis,cis-muconate(3-) ⇌ 3,4-dihydroxybenzoate + dioxygen in the intracellular. Protocatechuate:oxygen 3,4-oxidoreductase (decyclizing) (EC 1.13.11.3), encoded by pcaH [PSPTO_2338] or pcaG [PSPTO_2339].

Genes: pcaH, pcaG